Pyrimidine synthesis in Clostridiaceae nov ERR2221345
Subsystem of AGORA2 Clostridiaceae nov ERR2221345, a genome-scale metabolic model of Clostridiaceae nov ERR2221345, version 2.01. It holds 23 reactions and 22 genes.

- 2 ATP + L-glutamine + H2O + Bicarbonate => 2 ADP + Carbamoyl phosphate + L-glutamate + 2 H+ + phosphate in the cytosol. Carbamoyl-Phosphate Synthase (Glutamine-Hydrolysing) (EC 6.3.5.5), encoded by (ERR2221345.contigs.RAST.CDS.2943 or ERR2221345.contigs.RAST.CDS.2936) and ERR2221345.contigs.RAST.CDS.2944.
- L-aspartate + Carbamoyl phosphate => N-Carbamoyl-L-aspartate + H+ + phosphate in the cytosol. aspartate carbamoyltransferase (EC 2.1.3.2), encoded by ERR2221345.contigs.RAST.CDS.311 or ERR2221345.contigs.RAST.CDS.310.
- (S)-dihydroorotate + H2O <=> N-Carbamoyl-L-aspartate + H+ in the cytosol. Dihydroorotase (EC 3.5.2.3), encoded by ERR2221345.contigs.RAST.CDS.309.
- ATP + L-glutamine + H2O + UTP => ADP + CTP + L-glutamate + 2 H+ + phosphate in the cytosol. CTP Synthase (Glutamine) (EC 6.3.4.2), encoded by ERR2221345.contigs.RAST.CDS.2882.
- (S)-dihydroorotate + Ubiquinone-8 => Orotate + Ubiquinol-8 in the cytosol. dihydoorotic acid dehydrogenase (quinone8) (EC 1.3.5.2), encoded by ERR2221345.contigs.RAST.CDS.307 and ERR2221345.contigs.RAST.CDS.306.
- Orotate + 5-Phospho-alpha-D-ribose 1-diphosphate => Orotidine 5-phosphate + Diphosphate in the cytosol. Orotidine-5-phosphate pyrophosphate phosphoribosyltransferase (EC 2.4.2.10), encoded by ERR2221345.contigs.RAST.CDS.305.
- H+ + Orotidine 5-phosphate => CO2 + UMP in the cytosol. Orotidine-5-Phosphate Decarboxylase (EC 4.1.1.23), encoded by ERR2221345.contigs.RAST.CDS.308.
- (S)-dihydroorotate + Menaquinone 8 => Menaquinol 8 + Orotate in the cytosol. dihydroorotic acid (menaquinone-8) (EC 1.3.5.2), encoded by ERR2221345.contigs.RAST.CDS.307 and ERR2221345.contigs.RAST.CDS.306.
- ATP + Uridine => ADP + H+ + UMP in the cytosol. Uridine Kinase (ATP:Uridine) (EC 2.7.1.213, 2.7.1.48), encoded by ERR2221345.contigs.RAST.CDS.2337 or ERR2221345.contigs.RAST.CDS.1696.
- Cytidine + dCTP => CMP + dCDP + H+ in the cytosol. cytidine kinase (dCTP:Cytidine) (EC 2.7.1.48), encoded by ERR2221345.contigs.RAST.CDS.2337.
- Cytidine + dUTP => CMP + dUDP + H+ in the cytosol. cytidine kinase (dUTP:Cytidine) (EC 2.7.1.48), encoded by ERR2221345.contigs.RAST.CDS.2337.
- Cytidine + dATP => CMP + dADP + H+ in the cytosol. cytidine kinase (dATP:Cytidine) (EC 2.7.1.48), encoded by ERR2221345.contigs.RAST.CDS.2337.
- Cytidine + dGTP => CMP + dGDP + H+ in the cytosol. cytidine kinase (dGTP:Cytidine) (EC 2.7.1.48), encoded by ERR2221345.contigs.RAST.CDS.2337.
- Cytidine + dTTP => CMP + dTDP + H+ in the cytosol. cytidine kinase (dTTP:Cytidine) (EC 2.7.1.48), encoded by ERR2221345.contigs.RAST.CDS.2337.
- GTP + Uridine => GDP + H+ + UMP in the cytosol. uridine kinase (GTP:Uridine) (EC 2.7.1.48), encoded by ERR2221345.contigs.RAST.CDS.2337 or ERR2221345.contigs.RAST.CDS.1696.
- ITP(3-) + Uridine => H+ + IDP(3-) + UMP in the cytosol. uridine kinase (ITP:Uridine) (EC 2.7.1.48), encoded by ERR2221345.contigs.RAST.CDS.2337 or ERR2221345.contigs.RAST.CDS.1696.
- Uridine + UTP => H+ + UDP + UMP in the cytosol. uridine kinase (UTP:Uridine) (EC 2.7.1.48), encoded by ERR2221345.contigs.RAST.CDS.2337.
- dCTP + Uridine => dCDP + H+ + UMP in the cytosol. uridine kinase (dCTP:Uridine) (EC 2.7.1.48), encoded by ERR2221345.contigs.RAST.CDS.2337.
- dUTP + Uridine => dUDP + H+ + UMP in the cytosol. uridine kinase (dUTP:Uridine) (EC 2.7.1.48), encoded by ERR2221345.contigs.RAST.CDS.2337.
- dATP + Uridine => dADP + H+ + UMP in the cytosol. uridine kinase (dATP:Uridine) (EC 2.7.1.48), encoded by ERR2221345.contigs.RAST.CDS.2337.
- dGTP + Uridine => dGDP + H+ + UMP in the cytosol. uridine kinase (dGTP:Uridine) (EC 2.7.1.48), encoded by ERR2221345.contigs.RAST.CDS.2337.
- dTTP + Uridine => dTDP + H+ + UMP in the cytosol. uridine kinase (dTTP:Uridine) (EC 2.7.1.48), encoded by ERR2221345.contigs.RAST.CDS.2337.
- alpha-D-Ribose 5-phosphate + uracil <=> H2O + Pseudouridine 5-phosphate in the cytosol. yUMP synthetase (EC 4.2.1.70), encoded by (ERR2221345.contigs.RAST.CDS.2432 and (ERR2221345.contigs.RAST.CDS.2021 or ERR2221345.contigs.RAST.CDS.872)) or (unknown gene and ERR2221345.contigs.RAST.CDS.2929 and unknown gene and (ERR2221345.contigs.RAST.CDS.339 or ERR2221345.contigs.RAST.CDS.3249) and ERR2221345.contigs.RAST.CDS.3032 and (ERR2221345.contigs.RAST.CDS.2476 or ERR2221345.contigs.RAST.CDS.2734)).

Genes: ERR2221345.contigs.RAST.CDS.311, ERR2221345.contigs.RAST.CDS.310, ERR2221345.contigs.RAST.CDS.2943, ERR2221345.contigs.RAST.CDS.2936, ERR2221345.contigs.RAST.CDS.2944, ERR2221345.contigs.RAST.CDS.2882, ERR2221345.contigs.RAST.CDS.307, ERR2221345.contigs.RAST.CDS.306, ERR2221345.contigs.RAST.CDS.309, ERR2221345.contigs.RAST.CDS.308, ERR2221345.contigs.RAST.CDS.305, ERR2221345.contigs.RAST.CDS.2337, ERR2221345.contigs.RAST.CDS.1696, ERR2221345.contigs.RAST.CDS.2432, ERR2221345.contigs.RAST.CDS.2021, ERR2221345.contigs.RAST.CDS.872, ERR2221345.contigs.RAST.CDS.2929, ERR2221345.contigs.RAST.CDS.339, ERR2221345.contigs.RAST.CDS.3249, ERR2221345.contigs.RAST.CDS.3032, ERR2221345.contigs.RAST.CDS.2476, ERR2221345.contigs.RAST.CDS.2734